A KEGG organism pathway
Organism: Lactuca sativa (garden lettuce) (Eukaryotes > Plants > Eudicots > Daisy family)
Derived from the reference map by orthology, which does not show that the pathway is active here.

Reaction sequence 1:
1. Sulfate => Adenylyl sulfate. ATP + Sulfate <=> Diphosphate + Adenylyl sulfate (R00529, EC 2.7.7.4). Catalysed by 3'-phosphoadenosine 5'-phosphosulfate synthase: 111890798, 111916083.
2. Adenylyl sulfate => Sulfite. AMP + Sulfite + Glutathione disulfide <=> Adenylyl sulfate + 2 Glutathione (R05717, EC 1.8.4.9). Catalysed by adenylyl-sulfate reductase (glutathione): 111891058, 111907858.
3. Sulfite => Hydrogen sulfide. Hydrogen sulfide + 6 Oxidized ferredoxin + 3 H2O <=> Sulfite + 6 Reduced ferredoxin + 6 H+ (R00859, EC 1.8.7.1). Catalysed by sulfite reductase (ferredoxin): SIR (111909124).

Further reactions:
Adenylyl sulfate => 3'-Phosphoadenylyl sulfate. ATP + Adenylyl sulfate <=> ADP + 3'-Phosphoadenylyl sulfate (R00509, EC 2.7.1.25). Catalysed by adenylylsulfate kinase: LOC111884247 (111884247), LOC111900212 (111900212), LOC111903105 (111903105), APK3 (111905340); 3'-phosphoadenosine 5'-phosphosulfate synthase: 111890798, 111916083.
Hydrogen sulfide => L-Cysteine. O-Acetyl-L-serine + Hydrogen sulfide <=> L-Cysteine + Acetate (R00897, EC 2.5.1.47). Catalysed by cysteine synthase: 111881600, 111890748, 111902253, 111916528; L-3-cyanoalanine synthase/ cysteine synthase: CYSC1 (111902665).

This pathway is Sulfur cycle - Lactuca sativa (garden lettuce).
KEGG pathway lsv01320
Class: Pathway map

Modules complete in this genome:
Cysteine biosynthesis, serine => cysteine (M00021)
Assimilatory sulfate reduction, plants, sulfate => H2S (M00987)
